One subsystem of Path2Models BMID000000140785, a genome-scale metabolic model of Methylotenera mobilis (strain JLW8 / ATCC BAA-1282 / DSM 17540): 14 reactions and 17 genes.
The model assigns no subsystems; reactions are grouped by the KEGG pathway of their KEGG reaction, so a group may be only a fragment of its pathway. Arrows are two-way because the pipeline did not curate directions.

reaction | equation | compartment | EC | gene rule | PMID
alpha-D-Glucose 6-phosphate ketol-isomerase | beta-D-fructofuranose 6-phosphate(2-) <-> alpha-D-glucose 6-phosphate(2-) | intracellular | 5.3.1.9 | Mmol_0827 or MetaCyc_GHCF_855_MONOMER | -
alpha-D-Glucose 1-phosphate 1,6-phosphomutase | alpha-D-glucose 6-phosphate(2-) <-> alpha-D-glucose 1-phosphate(2-) | intracellular | 5.4.2.10, 5.4.2.2, 5.4.2.5, 5.4.2.6, 5.4.2.8 | Mmol_1563 or MetaCyc_GHCF_1052_MONOMER or MetaCyc_GHCF_1605_MONOMER | -
UTP:alpha-D-glucose-1-phosphate uridylyltransferase | H(+) + diphosphate(3-) + UDP-D-glucose(2-) <-> H(+) + UTP (3-) + alpha-D-glucose 1-phosphate(2-) | intracellular | 2.7.7.9 | Mmol_1782 or MetaCyc_GHCF_1830_MONOMER | -
ATP:alpha-D-glucose-1-phosphate adenylyltransferase | H(+) + ATP + alpha-D-glucose 1-phosphate(2-) <-> diphosphate(3-) + ADP-D-glucose | intracellular | 2.7.7.27 | Mmol_0829 or MetaCyc_GHCF_857_MONOMER | -
ADP-glucose:1,4-alpha-D-glucan 4-alpha-D-glucosyltransferase | linear maltodextrin + ADP <-> ADP-D-glucose + linear maltodextrin | intracellular | 2.4.1.21 | Mmol_1352 | -
1,4-alpha-D-Glucan:1,4-alpha-D-glucan 6-alpha-D-(1,4-alpha-D-glucano)-transferase | linear maltodextrin <-> starch | intracellular | 2.4.1.18 | Mmol_0828 | -
1,4-alpha-D-Glucan:orthophosphate alpha-D-glucosyltransferase | linear maltodextrin + alpha-D-glucose 1-phosphate(2-) <-> starch + phosphate | intracellular | 2.4.1.1 | Mmol_1618 | -
1,4-alpha-D-Glucan:1,4-alpha-D-glucan 4-alpha-D-glycosyltransferase | maltose <-> D-glucopyranose + linear maltodextrin | intracellular | 2.4.1.25 | Mmol_0831 | -
ATP:alpha-D-glucose 6-phosphotransferase | H(+) + alpha-D-glucose 6-phosphate(2-) + ADP <-> ATP + alpha-D-glucose | intracellular | 2.7.1.1, 2.7.1.2 | Mmol_0832 | -
maltose glucohydrolase | maltose + H2O <-> 2 alpha-D-glucose | intracellular | 3.2.1.20 | Mmol_0831 | -
alpha-D-Glucose 6-phosphate phosphohydrolase | H2O + alpha-D-glucose 6-phosphate(2-) <-> phosphate + alpha-D-glucose | intracellular | 3.1.3.9 | Mmol_0832 | -
UDP-glucose:NAD+ 6-oxidoreductase | H2O + UDP-D-glucose(2-) + 2 NAD(+) <-> 3 H(+) + 2 NADH(2-) + UDP-alpha-D-glucuronate(3-) | intracellular | 1.1.1.22 | Mmol_1785 or MetaCyc_GHCF_1833_MONOMER | -
beta-D-Glucose 1-phosphate 1,6-phosphomutase | beta-D-glucose 1-phosphate(2-) <-> beta-D-glucose 6-phosphate(2-) | intracellular | 5.4.2.6 | - | -
1,4-(1,3;1,4)-beta-D-Glucan 4-glucanohydrolase | H2O + Cellulose <-> cellobiose + Cellulose | intracellular | 3.2.1.4, 3.2.1.91 | Mmol_1786 | -

Subsystem: Starch and sucrose metabolism